One subsystem of AGORA2 Streptococcus agalactiae GB00003, a genome-scale metabolic model of Streptococcus agalactiae GB00003, version 2.01: 5 reactions and 6 genes.

- L-Glutamate 5-semialdehyde → 1-Pyrroline-5-carboxylate + Water + proton in the cytosol. L-Glutamate 5-Semialdehyde Dehydratase (Spontaneous), no gene assigned.
- L-arginine + Glycine ⇌ guanidinoacetic acid + Ornithine in the cytosol. Glycine Amidinotransferase, Cytosolic (EC 2.1.4.1), encoded by SAG0301_RS115230 or SAG0301_RS121435 or fsa or SAG0301_RS115595.
- Carbamoyl phosphate + Ornithine ⇌ L-citrulline + proton + hydrogenphosphate in the cytosol. ornithine carbamoyltransferase (EC 2.1.3.3), encoded by 1154892.3.792_21.peg or 1154892.3.855_21.peg.
- proton + Ornithine → Carbon dioxide + Putrescine in the cytosol. Ornithine Decarboxylase (EC 4.1.1.17), no gene assigned.
- S-Adenosylmethioninamine + Putrescine → 5-Methylthioadenosine + proton + Spermidine in the cytosol. Spermidine Synthase (EC 2.5.1.16), no gene assigned.

Genes: SAG0301_RS115230, SAG0301_RS121435, fsa, SAG0301_RS115595, 1154892.3.792_21.peg, 1154892.3.855_21.peg

Subsystem: Urea cycle